HT29 (SysBioChalmers/EnzymeConstrained_humanModels): Valine, leucine, and isoleucine metabolism
Organism: Homo sapiens
36 reactions and 37 genes.

reaction | equation | compartment | EC | gene rule | PMID
HMR_3744 | AKG + valine → 3-methyl-2-oxobutyrate + glutamate | mitochondria | 2.6.1.42 | BCAT2 | 12234469, 12504794, 8938168, 9681479, 974100
HMR_3748 | 3-methyl-2-oxobutyrate + CoA + NAD+ → CO2 + isobutyryl-CoA + NADH | mitochondria | 1.2.1.25 | BCKDHB and TMEM91 and BCKDHA | -
HMR_6417 | CoA + S-(2-methylpropanoyl)-dihydrolipoamide ⇌ dihydrolipoamide + isobutyryl-CoA | mitochondria | 2.3.1.168 | DBT | 9665099, 2699399
HMR_3751 | isobutyryl-CoA + ubiquinone → methacrylyl-CoA + ubiquinol | mitochondria | 1.3.8.1, 1.3.99.12 | ACADS or ACADSB | 12855692, 6401712, 6874697, 3597357
HMR_3753 | H2O + methacrylyl-CoA → 3-hydroxyisobutyryl-CoA | mitochondria | 4.2.1.17 | HADHA and EHHADH and ECHS1 | 10671535, 12467702
HMR_3755 | 3-hydroxyisobutyryl-CoA + H2O → 3-hydroxyisobutyrate + CoA + H+ | mitochondria | 3.1.2.4 | HIBCH | 11580916, 8188708
HMR_3757 | 3-hydroxyisobutyrate + NAD+ → 2-methyl-3-oxopropanoate + H+ + NADH | mitochondria | 1.1.1.31, 1.1.1.35 | HSD17B10 or HIBADH or HADH | 10329704, 10989433, 16466957, 16794601, 6773478, 8313870, 8687463
HMR_3761 | 2-methyl-3-oxopropanoate + CoA + NAD+ → (R)-methylmalonyl-CoA + H+ + NADH | mitochondria | 1.2.1.18 | ALDH6A1 | 10989432, 2768248
HMR_3215 | (R)-methylmalonyl-CoA → succinyl-CoA | mitochondria | 5.4.99.2 | MMUT | 2453061, 6124211, 9285782
HMR_3795 | 2-methyl-3-oxopropanoate + CoA + NAD+ → CO2 + NADH + propanoyl-CoA | mitochondria | 1.2.1.27 | ALDH6A1 | 10989432, 1527093, 2768248, 8120000
HMR_3208 | ATP + HCO3- + propanoyl-CoA → ADP + H+ + methylmalonyl-CoA + Pi | mitochondria | 6.4.1.3 | PCCB and PCCA | 2740237, 6765947
HMR_3213 | methylmalonyl-CoA → (R)-methylmalonyl-CoA | mitochondria | 5.1.99.1 | MCEE | 11481338, 2862845, 3071715, 13934211
HMR_8787 | H+ + methylmalonyl-CoA → CO2 + propanoyl-CoA | mitochondria | 4.1.1.9 | MLYCD | -
HMR_3211 | propanoyl-CoA + ubiquinone → acrylyl-CoA + ubiquinol | mitochondria | 1.3.8.7 | ACADM | 10502673, 3597357, 4062874
HMR_3796 | AMP + H+ + propanoyl-CoA ⇌ CoA + propinol adenylate | mitochondria | 6.2.1.1, 6.2.1.17 | ACSS2 or ACSS1 | 10843999, 1924964, 2009071, 2884217, 7341659
HMR_3759 | 2-methyl-3-oxopropanoate + H2O + NAD+ → 2 H+ + methylmalonate + NADH | mitochondria | 1.2.1.3, 1.2.3.1 | ALDH3A2 or ALDH2 or ALDH1B1 or ALDH9A1 or ALDH7A1 | 10947204, 10989432, 1527093, 16683190, 8120000, 8155713, 8634152, 9787093
HMR_3763 | CoA + H+ + methylmalonate → (R)-methylmalonyl-CoA + H2O | mitochondria | 3.1.2.17, 1.2.1.18 | ALDH6A1 | 3071714, 6885824
HMR_6416 | 3-methyl-2-oxobutyrate + H+ + lipoamide → CO2 + S-(2-methylpropanoyl)-dihydrolipoamide | mitochondria | 1.2.4.4 | BCKDHB and TMEM91 and BCKDHA | 11839747, 12387880, 15576032
HMR_3778 | AKG + isoleucine → 2-oxo-3-methylvalerate + glutamate | mitochondria | 2.6.1.42 | BCAT2 | 12234469, 12504794, 8938168, 9681479, 974100
HMR_6419 | 2-oxo-3-methylvalerate + H+ + lipoamide → CO2 + S-(2-methylbutanoyl)-dihydrolipoamide | mitochondria | 1.2.4.4 | BCKDHB and TMEM91 and BCKDHA | 11839747, 12387880, 15576032
HMR_6420 | CoA + S-(2-methylbutanoyl)-dihydrolipoamide → 2-methylbutyryl-CoA + dihydrolipoamide | mitochondria | 2.3.1.168 | DBT | 1943690
HMR_3783 | 2-methylbutyryl-CoA + ubiquinone ⇌ tiglyl-CoA + ubiquinol | mitochondria | 1.3.8.1, 1.3.99.12 | ACADS or ACADSB | 6401712
HMR_3785 | H2O + tiglyl-CoA → (S)-3-hydroxy-2-methylbutyryl-CoA | mitochondria | 4.2.1.17 | HADHA and EHHADH and ECHS1 | 10671535, 12467702
HMR_3823 | (S)-3-hydroxy-2-methylbutyryl-CoA + NAD+ ⇌ 2-methylacetoacetyl-CoA + H+ + NADH | mitochondria | 1.1.1.178, 1.1.1.35 | HSD17B10 or HADH | 10329704, 7639524, 8687463
HMR_3206 | 2-methylacetoacetyl-CoA + CoA → acetyl-CoA + propanoyl-CoA | mitochondria | 2.3.1.16 | HADHA and HADHB and ACAA2 | 10064897, 1121274, 15043762, 2575092, 6378901, 7958339
HMR_3780 | 2-oxo-3-methylvalerate + CoA + NAD+ → 2-methylbutyryl-CoA + CO2 + NADH | mitochondria | 1.2.1.25 | BCKDHB and TMEM91 and BCKDHA | -
HMR_4797 | 2-methyl-3-oxopropanoate + H2O + NAD+ → 2 H+ + methylmalonate + NADH | cytosol | 1.2.1.3 | ALDH3A2 or ALDH2 or ALDH1B1 or ALDH9A1 or ALDH7A1 | 10947204, 10989432, 1527093, 16683190, 8120000, 8155713, 8634152, 9787093
HMR_3765 | AKG + leucine → 4-methyl-2-oxopentanoate + glutamate | mitochondria | 2.6.1.42, 2.6.1.6 | BCAT2 | 12234469, 12504794, 8938168, 9681479, 974100
HMR_6421 | 4-methyl-2-oxopentanoate + H+ + lipoamide → CO2 + S-(3-methylbutanoyl)-dihydrolipoamide | mitochondria | 1.2.4.4 | BCKDHB and TMEM91 and BCKDHA | 11839747, 12387880, 15576032
HMR_6422 | CoA + S-(3-methylbutanoyl)-dihydrolipoamide → dihydrolipoamide + isovaleryl-CoA | mitochondria | 2.3.1.168 | DBT | 1943690
HMR_3769 | 3-methylcrotonyl-CoA + ubiquinol ⇌ isovaleryl-CoA + ubiquinone | mitochondria | 1.3.8.4 | IVD | 3597357, 9214289
HMR_3767 | 4-methyl-2-oxopentanoate + CoA + NAD+ → CO2 + isovaleryl-CoA + NADH | mitochondria | 1.2.1.25 | BCKDHB and TMEM91 and BCKDHA | -
HMR_3773 | 3-methylcrotonyl-CoA + ATP + HCO3- → 3-methylglutaconyl-CoA + ADP + H+ + Pi | mitochondria | 6.4.1.4 | MCCC1 and MCCC2 | 11401427
HMR_3775 | 3-methylglutaconyl-CoA + H2O ⇌ HMG-CoA | mitochondria | 4.2.1.18 | AUH | 3071703
2H3MVc: Formation of 2-Hydroxy-3-Methyl-Valerate | 2-oxo-3-methylvalerate + H+ + NADH ⇌ NAD+ + 2-Hydroxy-3-Methyl-Valerate | cytosol | 1.1.1.27 | (LDHB and LDHA) or LDHB or LDHA or UEVLD | 1429566
2HIVc: Formation of 2-Hydroxy-Isovalerate | 3-methyl-2-oxobutyrate + H+ + NADH ⇌ NAD+ + 2-Hydroxy-Isovalerate | cytosol | 1.1.1.27 | (LDHB and LDHA) or LDHB or LDHA or UEVLD | 1429566

Genes: HADHA, HADHB, ACAA2, PCCB, PCCA, ACADM, MCEE, MMUT, BCAT2, HSD17B10, HIBADH, HADH, ALDH6A1, ALDH3A2, ALDH2, ALDH1B1, ALDH9A1, ALDH7A1, DBT, BCKDHB, TMEM91, BCKDHA, MLYCD, ACADS, ACADSB, EHHADH, ECHS1, HIBCH, IVD, MCCC1, MCCC2, AUH, ACSS2, ACSS1, LDHB, LDHA, UEVLD